O-Antigen nucleotide sugar biosynthesis - Bacillus amyloliquefaciens LFB112
KEGG pathway bamf00541
Organism: Bacillus amyloliquefaciens LFB112 (Prokaryotes > Bacteria > Bacilli > Bacillus)
Derived from the reference map by orthology, which does not show that the pathway is active here.
Class: Metabolism > Glycan biosynthesis and metabolism

dTDP-L-Rha biosynthesis, Glc-1P => dTDP-L-Rha (module M00793, complete in this genome)
Step 1: D-Glucose 1-phosphate => dTDP-glucose. dTTP + D-Glucose 1-phosphate <=> Diphosphate + dTDP-glucose (R02328, EC 2.7.7.24). Catalysed by glucose-1-phosphate thymidylyltransferase: U722_18715.
Step 2: dTDP-glucose => dTDP-4-oxo-6-deoxy-D-glucose. dTDP-glucose <=> dTDP-4-oxo-6-deoxy-D-glucose + H2O (R06513, EC 4.2.1.46). Catalysed by dTDP-glucose 4,6-dehydratase: U722_18710.
Step 3: dTDP-4-oxo-6-deoxy-D-glucose <=> dTDP-4-dehydro-beta-L-rhamnose (R06514, EC 5.1.3.13). Catalysed by dTDP-4-dehydrorhamnose 3,5-epimerase: U722_18700.
Step 4: dTDP-4-dehydro-beta-L-rhamnose => dTDP-L-rhamnose. dTDP-L-rhamnose + NADP+ <=> dTDP-4-dehydro-beta-L-rhamnose + NADPH + H+ (R02777, EC 1.1.1.133). Catalysed by dTDP-4-dehydrorhamnose reductase: U722_18705.

Further reactions
  UDP-glucose => UDP-glucuronate. UDP-glucose + H2O + 2 NAD+ <=> UDP-glucuronate + 2 NADH + 2 H+ (R00286, EC 1.1.1.22). Catalysed by UDPglucose 6-dehydrogenase: U722_17555, U722_17945.
  D-Glucose 1-phosphate <=> CDP-glucose. CTP + D-Glucose 1-phosphate <=> Diphosphate + CDP-glucose (R00956, EC 2.7.7.33). Catalysed by glucose-1-phosphate cytidylyltransferase: U722_03695.
  UDP-N-acetyl-alpha-D-glucosamine => UDP-N-acetyl-2-amino-2-deoxy-D-glucuronate. UDP-N-acetyl-alpha-D-glucosamine + 2 NAD+ + H2O <=> UDP-N-acetyl-2-amino-2-deoxy-D-glucuronate + 2 NADH + 2 H+ (R00421, EC 1.1.1.136). Catalysed by UDP-N-acetyl-D-glucosamine dehydrogenase: U722_16770.
  dTDP-4-amino-4,6-dideoxy-D-galactose => dTDP-4-acetamido-4,6-dideoxy-alpha-D-galactose. Acetyl-CoA + dTDP-4-amino-4,6-dideoxy-D-galactose <=> CoA + dTDP-4-acetamido-4,6-dideoxy-alpha-D-galactose (R10142, EC 2.3.1.210). Catalysed by dTDP-4-amino-4,6-dideoxy-D-galactose acyltransferase: U722_18735.
  UDP-N-acetyl-alpha-D-glucosamine <=> UDP-N-acetyl-D-mannosamine (R00420, EC 5.1.3.14). Catalysed by UDP-N-acetylglucosamine 2-epimerase (non-hydrolysing): U722_17595.
  D-Glucose 1-phosphate <=> UDP-glucose. UTP + D-Glucose 1-phosphate <=> Diphosphate + UDP-glucose (R00289, EC 2.7.7.9). Catalysed by UTP--glucose-1-phosphate uridylyltransferase: U722_09685, U722_17600.
  N-Acetyl-alpha-D-glucosamine 1-phosphate => UDP-N-acetyl-alpha-D-glucosamine. UTP + N-Acetyl-alpha-D-glucosamine 1-phosphate <=> Diphosphate + UDP-N-acetyl-alpha-D-glucosamine (R00416, EC 2.7.7.23). Catalysed by bifunctional UDP-N-acetylglucosamine pyrophosphorylase / glucosamine-1-phosphate N-acetyltransferase: glmU (U722_00320).

Modules complete in this genome
  dTDP-L-Rha biosynthesis, Glc-1P => dTDP-L-Rha (M00793)
